1496.17314.PATRIC.KEGGprot.bhi (csbl/cdifficile_diet_interactions): Porphyrin and chlorophyll metabolism
Organism: an organism or community that the file does not name
39 reactions and 46 genes.
The model file names no subsystems; reactions are grouped by the subsystem or pathway that their identifiers have in BiGG, VMH, KEGG or MetaCyc, so a group may be only a fragment of its pathway.
Gene identifiers with a prefix, such as ncn:BZZ01_15460, appear to be sequence matches in KEGG and can belong to other species.

- L-Glutamate1-semialdehyde <=> 5-Aminolevulinate in the cytosol. (S)-4-Amino-5-oxopentanoate 4,5-aminomutase (EC 5.4.3.8), encoded by ncn:BZZ01_15460.
- 2 5-Aminolevulinate => 2 H2O + H+ + Porphobilinogen in the cytosol. 5-Aminolevulinate hydro-lyase(adding 5-aminolevulinate and (EC 4.2.1.24), encoded by cdf:CD630_34190.
- 4 Porphobilinogen + H2O => 4 NH3 + Hydroxymethylbilane in the cytosol. (4-[2-carboxyethyl]-3-[carboxymethyl]pyrrol-2-yl)methyltransferase (hydrolysing) (EC 2.5.1.61, 4.3.1.8), encoded by cdc:CD196_3197.
- Hydroxymethylbilane <=> UroporphyrinogenIII + H2O in the cytosol. Hydroxymethylbilane hydro-lyase(cyclizing) (EC 4.2.1.75), encoded by cdc:CD196_3196 or ial:IALB_0540.
- 2 S-Adenosyl-L-methionine + UroporphyrinogenIII <=> Precorrin 2 + 2 S-Adenosyl-homocysteine + H+ in the cytosol. Uroporphyrinogen Methyltransferase (EC 2.1.1.107), encoded by cdc:CD196_3196.
- Precorrin 3B + S-Adenosyl-L-methionine <=> Precorrin 4 + S-Adenosyl-homocysteine + 2 H+ in the cytosol. S-Adenosyl-L-methionine:precorrin-3B C17-methyltransferase (EC 2.1.1.131), encoded by fgo:C4N16_00305 or cdc:CD196_3200.
- Cobalt-precorrin 3 + S-Adenosyl-L-methionine <=> Cobalt-precorrin 4 + S-Adenosyl-homocysteine + H+ in the cytosol. precorrin-3B C17-methyltransferase (EC 2.1.1.131), encoded by fgo:C4N16_00305 or cdc:CD196_3200.
- Cobalt-precorrin 5B + S-Adenosyl-L-methionine <=> Cobalt-precorrin 6 + S-Adenosyl-homocysteine + H+ in the cytosol. S-Adenosyl-L-Methionine:Cobalt-Precorrin-5B (C1)-Methyltransferase (EC 2.1.1.195), encoded by shi:Shel_21220 or fpr:FP2_02770 or fpa:FPR_29210 or cdf:CD630_34290 or pth:PTH_0951.
- S-Adenosyl-L-methionine + Precorrin 4 <=> Precorrin 5 + S-Adenosyl-homocysteine + H+ in the cytosol. S-adenosyl-L-methionine:precorrin-4 C11 methyltransferase (EC 2.1.1.133), encoded by cdf:CD630_34260.
- S-Adenosyl-L-methionine + Cobalt-precorrin 4 <=> S-Adenosyl-homocysteine + Cobalt-precorrin 5 in the cytosol. Precorrin-4 C11-Methyltransferase (EC 2.1.1.133), encoded by cdf:CD630_34260.
- Cobalt-precorrin 5 + H2O <=> H+ + Acetaldehyde + Cobalt-precorrin 5B in the cytosol. Cobalt-Precorrin5A Hydrolase (EC 3.7.1.12), encoded by cdc:CD196_3201.
- NADPH + 2 H+ + Cobalt-precorrin 6 <=> Cobalt-precorrin 6B + NADP in the cytosol. precorrin-6A reductase (EC 1.3.1.54), encoded by cdf:CD630_34230.
- NAD + Precorrin 2 <=> NADH + 2 H+ + Sirohydrochlorin in the cytosol. S-Adenosyl-L-methionine:uroporphyrin-III C-methyltransferase (EC 1.3.1.76), encoded by cdc:CD196_3194.
- Sirohydrochlorin + Co2+ <=> Cobalt-precorrin 2 + 2 H+ in the cytosol. Anaerobic Cobalt Chelatase (EC 4.99.1.3), encoded by kal:KALB_1452 or tsg:HLK68_10090.
- Sirohydrochlorin + Fe2+ <=> Siroheme + 2 H+ in the cytosol. Sirohydrochlorin Ferrochelatase (EC 4.99.1.4), encoded by cdc:CD196_3194.
- 4 H+ + UroporphyrinogenIII => 4 CO2 + CoproporphyrinogenIII in the cytosol. Uroporphyrinogen Iii Decarboxylase (EC 4.1.1.37), encoded by cdc:CD196_1655.
- CoproporphyrinogenIII + 2 S-Adenosyl-L-methionine <=> 2 5'-Deoxyadenosine + 2 CO2 + 2 L-Methionine + ProtoporphyrinogenIX in the cytosol. Coproporphyrinogen-Iii:S-Adenosyl-L-Methionine Oxidoreductase(Decarboxylating) (EC 1.3.98.3, 1.3.99.22), encoded by roc:HF520_03170 or grl:LPB144_08830 or hhl:Halha_1844 or dca:Desca_0473.
- ProtoporphyrinogenIX + 3 mql7 <=> Protoporphyrin + 3 Menaquinol in the cytosol. protoporphyrinogen IX:menaquinone oxidoreductase (EC 1.3.5.3), encoded by mhaz:BHR79_08075 or cdf:CD630_16790.
- Mg + H2O + ATP + Protoporphyrin <=> Mg-protoporphyrin IX + ADP + Phosphate + 3 H+ in the cytosol. Magnesium-protoporphyrin IX chelatase (EC 6.6.1.1), encoded by cyb:CYB_0714.
- Cbl + ATP <=> Triphosphate + Calomide in the cytosol. Atp:Cob(I)Alamin Co-Beta-Adenosyltransferase (EC 2.5.1.17), encoded by cdc:CD196_1794.
- alpha-Ribazole + Adenosylcobinamide-GDP <=> Calomide + H+ + GMP in the cytosol. Cobs (EC 2.7.8.26), encoded by cdf:CD630_34370.
- ATP + L-Threonine <=> L-Threonine phosphate + ADP + H+ in the cytosol. threonine-phosphate synthase (EC 2.7.1.-, 2.7.1.177), encoded by cdf:CD630_34310.
- L-Threonine phosphate + H+ => CO2 + (R)-1-Aminopropan-2-yl phosphate in the cytosol. L-threonine-O-3-phosphate carboxy-lyase (EC 4.1.1.81), encoded by cdc:CD196_2533 or cdf:CD630_34320.
- (R)-1-Aminopropan-2-yl phosphate + Adenosylcobyric acid + ATP <=> Adenosyl cobinamide phosphate + ADP + Phosphate + H+ in the cytosol. Adenosylcobinamide-Phosphate Synthase (EC 6.3.1.10), encoded by thv:ADU37_CDS17790 or cdc:CD196_3209.
- GTP + Adenosyl cobinamide <=> GDP + H+ + Adenosyl cobinamide phosphate in the cytosol. rxn04413 (EC 2.7.1.156), encoded by cdf:CD630_34380.
- GTP + Adenosyl cobinamide phosphate <=> Adenosylcobinamide-GDP + PPi in the cytosol. Adenosyl cobinamide phosphate guanyltransferase (EC 2.7.7.62), encoded by cdf:CD630_34380 or nid:NPIRD3C_0475.
- Adenosyl cobinamide + ATP <=> Adenosyl cobinamide phosphate + ADP + H+ in the cytosol. Adenosyl cobinamide kinase (EC 2.7.1.156), encoded by cdf:CD630_34380.
- 4 Fe2+ + O2 + 4 H+ <=> 4 fe3 + 2 H2O in the cytosol. Ferroxidase, Iron Ii:Oxygen Oxidoreductase (EC 1.16.3.1), encoded by saci:Sinac_7157 or tep:TepRe1_0133 or hcv:FTV88_2344 or cdf:CD630_28650.
- Dimethylbenzimidazole + Nicotinate ribonucleotide <=> H+ + Niacin + alpha-Ribazole 5'-phosphate in the cytosol. CobT (EC 2.4.2.21), encoded by cdf:CD630_34390.
- alpha-Ribazole 5'-phosphate + H2O => alpha-Ribazole + Phosphate in the cytosol. alpha-ribazole 5-phosphate phosphatase (EC 3.1.3.73), encoded by thep:DYI95_010310 or cdc:CD196_3212.
- UroporphyrinogenI + 4 H+ => CoproporphyrinogenI + 4 CO2 in the cytosol. RXN-10642 (EC 4.1.1.37), encoded by cdc:CD196_1655.
- Adenosyl cobyrinate diamide + 4 H2O + 4 ATP + 4 L-Glutamine <=> Adenosylcobyric acid + 4 ADP + 4 Phosphate + 4 L-Glutamate + 4 H+ in the cytosol. adenosylcobyric acid synthase (glutamine-hydrolysing) (EC 6.3.5.10), encoded by cdf:CD630_34350.
- Cobyrinate + 2 H2O + 2 ATP + 2 L-Glutamine <=> 2 ADP + 2 Phosphate + 2 L-Glutamate + 2 H+ + Cob(II)yrinate diamide in the cytosol. Cobyrinate:L-Glutamine Amido-Ligase (Adp-Forming) (EC 6.3.5.11), encoded by cdc:CD196_3210.
- Hydrogenobyrinate + 2 H2O + 2 ATP + 2 L-Glutamine <=> 2 ADP + 2 Phosphate + 2 L-Glutamate + 2 H+ + Hydrogenobyrinate diamide in the cytosol. rxn06887 (EC 6.3.5.9), encoded by cdc:CD196_3210.
- Co2+ + Hydrogenobyrinate diamide + H2O + ATP <=> Cob(II)yrinate diamide + ADP + Phosphate + 5 H+ in the cytosol. Hydrogenobyrinic-Acid-A,C-Diamide:Cobalt Cobalt-Ligase (Adp-Forming) (EC 6.6.1.2), encoded by ruk:A4V00_03225.
- 1-Aminopropan-2-ol + ATP + Adenosylcobyric acid <=> Adenosyl cobinamide + ADP + Phosphate + H+ in the cytosol. adenosylcobyric acid:(R)-1-aminopropan-2-ol ligase (ADP-forming) (EC 6.3.1.10), encoded by thv:ADU37_CDS17790 or cdc:CD196_3209.
- Precorrin 6B + NADP <=> Precorrin 6A + NADPH + H+ in the cytosol. precorrin-6Y:NADP+ oxidoreductase (EC 1.3.1.54), encoded by cdf:CD630_34230.
- Cobalt-precorrin 8 <=> H+ + Cobyrinate in the cytosol. precorrin-8X methylmutase (EC 5.4.1.2, 5.4.99.60), encoded by cdf:CD630_34300.
- Precorrin 8 + 3 H+ <=> Hydrogenobyrinate in the cytosol. Precorrin 8X 11,12-methylmutase (EC 5.4.1.2, 5.4.99.61), encoded by cdf:CD630_34300.

Genes: mhaz:BHR79_08075, cdf:CD630_16790, cdf:CD630_34370, ruk:A4V00_03225, ncn:BZZ01_15460, cdc:CD196_1794, thep:DYI95_010310, cdc:CD196_3212, kal:KALB_1452, tsg:HLK68_10090, roc:HF520_03170, grl:LPB144_08830, hhl:Halha_1844, dca:Desca_0473, cdf:CD630_34310, saci:Sinac_7157, tep:TepRe1_0133, hcv:FTV88_2344, cdf:CD630_28650, cdc:CD196_3196, ial:IALB_0540, cdc:CD196_3197, fgo:C4N16_00305, cdc:CD196_3200, thv:ADU37_CDS17790, cdc:CD196_3209, cdf:CD630_34190, cyb:CYB_0714, shi:Shel_21220, fpr:FP2_02770, fpa:FPR_29210, cdf:CD630_34290, pth:PTH_0951, cdf:CD630_34390, cdc:CD196_1655, cdf:CD630_34380, nid:NPIRD3C_0475, cdf:CD630_34350, cdc:CD196_2533, cdf:CD630_34320, cdf:CD630_34230, cdc:CD196_3210, cdc:CD196_3194, cdc:CD196_3201, cdf:CD630_34260, cdf:CD630_34300